One subsystem of EMBL GEMs Campylobacter hominis ATCC BAA 381, a genome-scale metabolic model of Campylobacter hominis ATCC BAA 381: 9 reactions.
The model file names no subsystems; reactions are grouped by the subsystem or pathway that their identifiers have in BiGG, VMH, KEGG or MetaCyc, so a group may be only a fragment of its pathway.

1. FASm220
   3 H+ + (S)-Methylmalonyl-CoA + 2 NADPH + Arachidic acid => CO2 + CoA + H2O + 2 NADP+ + Methyl behenic acid  (cytosol)

2. FASm240
   3 H+ + (S)-Methylmalonyl-CoA + 2 NADPH + Methyl behenic acid => CO2 + CoA + H2O + 2 NADP+ + Dimethyl lignoceric acid  (cytosol)

3. FASm260
   3 H+ + (S)-Methylmalonyl-CoA + 2 NADPH + Dimethyl lignoceric acid => CO2 + CoA + H2O + 2 NADP+ + Tri-methyl hexacosanoate  (cytosol)

4. FASm280
   3 H+ + (S)-Methylmalonyl-CoA + 2 NADPH + Tri-methyl hexacosanoate => CO2 + CoA + H2O + 2 NADP+ + Tetra-methyl octacosanoate  (cytosol)

5. PDIMAS
   2 H+ + 2 Tetra-methyl octacosanoate + Phthiocerol A => 2 H2O + Phthiocerol dimycocerosate A (Mtb)  (cytosol)

6. PREPTHS
   14 H+ + 2 Malonyl-CoA + 2 (S)-Methylmalonyl-CoA + 10 NADPH + Eicosanoyl-ACP (n-C20:0) => 2 CO2 + 4 CoA + 5 H2O + 10 NADP+ + Phthiocerol precursor bound ACP  (cytosol)

7. PREPHACPH
   H2O + Phthiocerol precursor bound ACP => Acyl carrier protein + H+ + Phthiocerol precursor  (cytosol)

8. PHTHDLS
   H+ + Phthiocerol precursor => CO2 + Phthiodolone  (cytosol)

9. PHTHS
   S-Adenosyl-L-methionine + NADPH + Phthiodolone => S-Adenosyl-L-homocysteine + NADP+ + Phthiocerol A  (cytosol)

Subsystem: Membrane Metabolism